Path2Models BMID000000140934: Tryptophan metabolism
Organism: Robiginitalea biformata (strain ATCC BAA-864 / HTCC2501 / KCTC 12146)
21 reactions and 22 genes.
The model assigns no subsystems; reactions are grouped by the KEGG pathway of their KEGG reaction, so a group may be only a fragment of its pathway. Arrows are two-way because the pipeline did not curate directions.

- CoA + acetoacetyl-CoA(4-) ⇌ 2 acetyl-CoA(4-) in the intracellular. Acetyl-CoA:acetyl-CoA C-acetyltransferase (EC 2.3.1.16, 2.3.1.9), encoded by RB2501_12989.
- H2O + NADP(+) + 3-hydroxy-L-kynurenine zwitterion ⇌ H(+) + L-kynurenine zwitterion + dioxygen + NADPH in the intracellular. L-Kynurenine,NADPH:oxygen oxidoreductase (3-hydroxylating) (EC 1.14.13.9), encoded by RB2501_02455 or MetaCyc_GH7G_3087_MONOMER.
- H2O + L-kynurenine zwitterion ⇌ H(+) + anthranilate + L-alanine zwitterion in the intracellular. L-Kynurenine hydrolase (EC 3.7.1.3), encoded by RB2501_02490 or MetaCyc_GH7G_3094_MONOMER.
- H(+) + N-formylanthranilate + L-alanine zwitterion ⇌ N-formyl-L-kynurenine zwitterion + H2O in the intracellular. Formylkynurenine hydrolase (EC 3.7.1.3), encoded by RB2501_02490.
- dioxygen + L-tryptophan zwitterion ⇌ N-formyl-L-kynurenine zwitterion in the intracellular. L-tryptophan:oxygen 2,3-oxidoreductase (decyclizing) (EC 1.13.11.11, 1.13.11.52), encoded by RB2501_07855.
- H2O + 3-hydroxy-L-kynurenine zwitterion ⇌ H(+) + L-alanine zwitterion + 3-hydroxyanthranilate in the intracellular. 3-Hydroxy-L-kynurenine hydrolase (EC 3.7.1.3), encoded by RB2501_02490 or MetaCyc_GH7G_3094_MONOMER.
- H(+) + cis,cis-2-amino-3-(3-oxoprop-1-enyl)but-2-enedioate ⇌ 3-hydroxyanthranilate + dioxygen in the intracellular. 3-Hydroxyanthranilate:oxygen 3,4-oxidoreductase (decyclizing) (EC 1.13.11.6), encoded by RB2501_07695 or MetaCyc_GH7G_889_MONOMER.
- 2 H(+) + 2 hydrogen peroxide + 2 superoxide + Cinnavalininate ⇌ 2 3-hydroxyanthranilate + 4 dioxygen in the intracellular. R02670 (EC 1.11.1.21, 1.11.1.6), encoded by RB2501_09505.
- H(+) + (5-hydroxyindol-3-yl)acetate + hydrogen peroxide ⇌ (5-hydroxyindol-3-yl)acetaldehyde + H2O + dioxygen in the intracellular. 5-hydroxyindoleacetaldehyde:oxygen oxidoreductase (EC 1.2.3.1), encoded by RB2501_07690.
- 2 H(+) + NADH(2-) + (5-hydroxyindol-3-yl)acetate ⇌ (5-hydroxyindol-3-yl)acetaldehyde + H2O + NAD(+) in the intracellular. 5-Hydroxyindoleacetaldehyde:NAD+ oxidoreductase (EC 1.2.1.3), encoded by RB2501_07690.
- H(+) + NADH(2-) + acetoacetyl-CoA(4-) ⇌ (S)-3-hydroxybutanoyl-CoA(4-) + NAD(+) in the intracellular. (S)-3-Hydroxybutanoyl-CoA:NAD+ oxidoreductase (EC 1.1.1.157, 1.1.1.211, 1.1.1.35), encoded by RB2501_00411 or RB2501_15944.
- H2O + crotonoyl-CoA(4-) ⇌ (S)-3-hydroxybutanoyl-CoA(4-) in the intracellular. (S)-3-Hydroxybutanoyl-CoA hydro-lyase (EC 4.2.1.-, 4.2.1.116, 4.2.1.17, 4.2.1.55), encoded by RB2501_05870 or MetaCyc_GH7G_521_MONOMER or MetaCyc_GH7G_840_MONOMER.
- CoA + 2-oxoadipate(2-) + NAD(+) ⇌ NADH(2-) + CO(2) + glutaryl-CoA(5-) in the intracellular. 2-oxoadipate dehydrogenase complex (EC 1.2.1.52, 1.2.4.2, 1.8.1.4, 2.3.1.61), encoded by RB2501_03905.
- CO(2) + crotonoyl-CoA(4-) + a reduced electron-transfer flavoprotein ⇌ Electron-transferring flavoprotein + glutaryl-CoA(5-) in the intracellular. Glutaryl-CoA:(acceptor) 2,3-oxidoreductase (decarboxylating) (EC 1.3.8.6, 1.3.99.7), encoded by RB2501_04215.
- 2 H(+) + cis,cis-2-amino-3-(3-oxoprop-1-enyl)but-2-enedioate ⇌ CO(2) + 2-aminomuconic 6-semialdehyde in the intracellular. 2-Amino-3-carboxymuconate semialdehyde carboxy-lyase (EC 4.1.1.45), no gene assigned.
- H2O + 2-aminomuconic 6-semialdehyde + NAD(+) ⇌ 2 H(+) + NADH(2-) + 2-Aminomuconate in the intracellular. 2-Aminomuconate semialdehyde:NAD+ 6-oxidoreductase (EC 1.2.1.32), encoded by MetaCyc_GH7G_2364_MONOMER.
- H(+) + H2O + 2-Aminomuconate ⇌ H(+) + NH4(+) + (3E)-2-oxohex-3-enedioate in the intracellular. 2-aminomuconate aminohydrolase (EC 3.5.99.5), no gene assigned.
- H2O + indole-3-acetamide ⇌ NH4(+) + indole-3-acetate in the intracellular. Indole-3-acetamide amidohydrolase (EC 3.5.1.4), encoded by RB2501_01835 or MetaCyc_GH7G_2960_MONOMER.
- H2O + indole-3-acetaldehyde + NAD(+) ⇌ 2 H(+) + NADH(2-) + indole-3-acetate in the intracellular. Indole-3-acetaldehyde:NAD+ oxidoreductase (EC 1.2.1.3), encoded by RB2501_07690.
- H(+) + indole-3-acetonitrile + 2 H2O ⇌ H(+) + NH4(+) + indole-3-acetate in the intracellular. 3-Indoleacetonitrile aminohydrolase (EC 3.5.5.1), encoded by MetaCyc_GH7G_1177_MONOMER or MetaCyc_GH7G_2944_MONOMER.
- H2O + quinolinate(2-) ⇌ cis,cis-2-amino-3-(3-oxoprop-1-enyl)but-2-enedioate in the intracellular. R04293, no gene assigned.

Genes: RB2501_00411, RB2501_15944, RB2501_12989, RB2501_04215, RB2501_03905, RB2501_07695, MetaCyc_GH7G_889_MONOMER, RB2501_02490, RB2501_02455, MetaCyc_GH7G_3087_MONOMER, MetaCyc_GH7G_3094_MONOMER, RB2501_07855, RB2501_07690, RB2501_01835, MetaCyc_GH7G_2960_MONOMER, RB2501_09505, RB2501_05870, MetaCyc_GH7G_521_MONOMER, MetaCyc_GH7G_840_MONOMER, MetaCyc_GH7G_1177_MONOMER, MetaCyc_GH7G_2944_MONOMER, MetaCyc_GH7G_2364_MONOMER